KBase model GCF_001610975.1: Starch and sucrose metabolism
Organism: Sphingopyxis terrae subsp. terrae NBRC 15098
5 reactions and 5 genes.
The model file names no subsystems; reactions are grouped by the subsystem or pathway that their identifiers have in BiGG, VMH, KEGG or MetaCyc, so a group may be only a fragment of its pathway.

1. maltose glucohydrolase, EC 3.2.1.20
   H2O + Maltose -> 2 D-Glucose  (cytosol)
   Genes: AOA14_RS04290 and AOA14_RS04285 and AOA14_RS04280
   KEGG R06084

2. alpha,alpha-Trehalose:orthophosphate beta-D-glucosyltransferase, EC 2.4.1.64
   Phosphate + TRHL <-> D-Glucose + beta-D-Glucose 1-phosphate  (cytosol)
   Genes: AOA14_RS10950
   KEGG R06053

3. Maltose:phosphate 1-beta-D-glucosyltransferase, EC 2.4.1.8
   Phosphate + Maltose <-> D-Glucose + beta-D-Glucose 1-phosphate  (cytosol)
   Genes: AOA14_RS10950
   KEGG R06040

4. cellobiose glucohydrolase, EC 3.2.1.21
   H2O + CELB -> 2 beta-D-Glucose  (cytosol)
   Genes: AOA14_RS03550
   KEGG R06092

5. cellobiose glucohydrolase, EC 3.2.1.21, 3.2.1.74
   H2O + CELB -> 2 D-Glucose  (cytosol)
   Genes: AOA14_RS03550
   KEGG R06104

Genes: AOA14_RS04290, AOA14_RS04285, AOA14_RS04280, AOA14_RS10950, AOA14_RS03550